One subsystem of AGORA2 Escherichia coli 5905, a genome-scale metabolic model of Escherichia coli 5905, version 2.01: 3 reactions and 2 genes.

1. 3-Hydroxy-OPC4-CoA :NAD+ Oxidoreductase
   3-Hydroxy-OPC4-CoA + Nicotinamide adenine dinucleotide ⇌ 3-Oxo-OPC4-CoA + proton + Nicotinamide adenine dinucleotide - reduced  (cytosol)
   Genes: BE22_RS01640 or BE22_RS09520

2. 3-Hydroxy-OPC6-CoA:NAD+ Oxidoreductase
   3-Hydroxy-OPC6-CoA + Nicotinamide adenine dinucleotide ⇌ 3-Oxo-OPC6-CoA + proton + Nicotinamide adenine dinucleotide - reduced  (cytosol)
   Genes: BE22_RS01640 or BE22_RS09520

3. 3-Hydroxy-OPC8-CoA:NAD+ Oxidoreductase
   3-Hydroxy-OPC8-CoA + Nicotinamide adenine dinucleotide ⇌ 3-Oxo-OPC8-CoA + proton + Nicotinamide adenine dinucleotide - reduced  (cytosol)
   Genes: BE22_RS01640 or BE22_RS09520

Subsystem: Fatty acid biosynthesis